One subsystem of KBase model GCF_000240165.1, a genome-scale metabolic model of Streptantibioticus cattleyicolor NRRL 8057 = DSM 46488: 25 reactions and 48 genes.
The model file names no subsystems; reactions are grouped by the subsystem or pathway that their identifiers have in BiGG, VMH, KEGG or MetaCyc, so a group may be only a fragment of its pathway.

1. (2S,3S)-3-hydroxy-2-methylbutanoyl-CoA:NAD+ oxidoreductase, EC 1.1.1.178, 1.1.1.35
   NAD + 2-methyl-3-hydroxy-butyryl-CoA <-> NADH + H+ + 2-Methylacetoacetyl-CoA  (cytosol)
   Genes: SCATT_RS29340 and SCATT_RS32025 and SCATT_RS19855 and SCATT_RS24125 and SCATT_RS22145 and SCATT_RS24650 and SCATT_RS22975

2. acetyl-CoA:propanoyl-CoA 2-C-acetyltransferase, EC 2.3.1.16, 2.3.1.9
   Acetyl-CoA + Propionyl-CoA <-> CoA + 2-Methylacetoacetyl-CoA  (cytosol)
   Genes: SCATT_RS03035 and SCATT_RS22150 and SCATT_RS26620 and SCATT_RS29525 and SCATT_RS16345 and SCATT_RS24120 and SCATT_RS09780 and SCATT_RS03400 and SCATT_RS19925

3. 2-methylpropanoyl-CoA:enzyme N6-(dihydrolipoyl)lysine S-(2-methylpropanoyl)transferase, EC 2.3.1.168
   Dihydrolipoamide + Isobutyryl-CoA <-> CoA + S-(2-Methylpropionyl)-dihydrolipoamide  (cytosol)
   Genes: SCATT_RS14300 and SCATT_RS06045 and SCATT_RS14355

4. rxn07431, EC 1.2.4.4
   Lipoamide + 2-Methyl-1-hydroxypropyl-TPP <-> TPP + S-(2-Methylpropionyl)-dihydrolipoamide  (cytosol)
   Genes: SCATT_RS14360 and SCATT_RS14365

5. rxn07434, EC 1.2.4.4
   TPP + H+ + 3MOP -> CO2 + 2-Methyl-1-hydroxybutyl-TPP  (cytosol)
   Genes: SCATT_RS14360 and SCATT_RS14365

6. rxn07435, EC 1.2.4.4
   Lipoamide + 2-Methyl-1-hydroxybutyl-TPP <-> TPP + S-(2-Methylbutanoyl)-dihydrolipoamide-E  (cytosol)
   Genes: SCATT_RS14360 and SCATT_RS14365

7. rxn07433, EC 1.2.4.4
   Lipoamide + 3-Methyl-1-hydroxybutyl-TPP <-> TPP + S-(3-Methylbutanoyl)-dihydrolipoamide-E  (cytosol)
   Genes: SCATT_RS14360 and SCATT_RS14365

8. rxn07430, EC 1.2.4.4
   TPP + H+ + 3-Methyl-2-oxobutanoate -> CO2 + 2-Methyl-1-hydroxypropyl-TPP  (cytosol)
   Genes: SCATT_RS14360 and SCATT_RS14365

9. rxn07432, EC 1.2.4.4
   TPP + H+ + 4MOP -> CO2 + 3-Methyl-1-hydroxybutyl-TPP  (cytosol)
   Genes: SCATT_RS14360 and SCATT_RS14365

10. 3-methylbutanoyl-CoA:enzyme N6-(dihydrolipoyl)lysine S-(3-methylbutanoyl)transferase, EC 2.3.1.168
   Dihydrolipoamide + Isovaleryl-CoA <-> CoA + S-(3-Methylbutanoyl)-dihydrolipoamide-E  (cytosol)
   Genes: SCATT_RS14300 and SCATT_RS06045 and SCATT_RS14355

11. (S)-2-methylbutanoyl-CoA:enzyme N6-(dihydrolipoyl)lysine S-(2-methylbutanoyl)transferase, EC 2.3.1.168
   Dihydrolipoamide + 2-Methylbutyryl-CoA <-> CoA + S-(2-Methylbutanoyl)-dihydrolipoamide-E  (cytosol)
   Genes: SCATT_RS14300 and SCATT_RS06045 and SCATT_RS14355

12. (S)-3-Hydroxy-3-methylglutaryl-CoA hydro-lyase (trans-3-methylglutaconyl-CoA-forming), EC 4.2.1.18
   HMG-CoA <-> H2O + 3-Methylglutaconyl-CoA  (cytosol)
   Genes: SCATT_RS18050 and SCATT_RS23265

13. 3-Methylcrotonoyl-CoA:carbon-dioxide ligase (ADP-forming), EC 6.4.1.4
   ATP + H2CO3 + Dimethylacryloyl-CoA <-> ADP + Phosphate + H+ + 3-Methylglutaconyl-CoA  (cytosol)
   Genes: (SCATT_RS08620 and SCATT_RS23275) or (SCATT_RS23280 and SCATT_RS08615)

14. L-Isoleucine:2-oxoglutarate aminotransferase, EC 2.6.1.42
   2-Oxoglutarate + L-Isoleucine <-> L-Glutamate + 3MOP  (cytosol)
   Genes: SCATT_RS12610 and SCATT_RS20565

15. L-Valine:2-oxoglutarate aminotransferase, EC 2.6.1.42, 2.6.1.6
   2-Oxoglutarate + L-Valine <-> L-Glutamate + 3-Methyl-2-oxobutanoate  (cytosol)
   Genes: SCATT_RS12610 and SCATT_RS20565

16. L-Leucine:2-oxoglutarate aminotransferase, EC 2.6.1.42, 2.6.1.6, 2.6.1.67
   2-Oxoglutarate + L-Leucine <-> L-Glutamate + 4MOP  (cytosol)
   Genes: SCATT_RS12610 and SCATT_RS20565

17. L-leucine:NAD+ oxidoreductase(deaminating), EC 1.4.1.9
   H2O + NAD + L-Leucine <-> NADH + NH3 + H+ + 4MOP  (cytosol)
   Genes: SCATT_RS15795

18. L-Valine:NAD+ oxidoreductase(deaminating), EC 1.4.1.-, 1.4.1.23, 1.4.1.9
   H2O + NAD + L-Valine <-> NADH + NH3 + H+ + 3-Methyl-2-oxobutanoate  (cytosol)
   Genes: SCATT_RS15795

19. (S)-3-Hydroxyisobutyryl-CoA hydro-lyase, EC 4.2.1.17
   H2O + Methacrylyl-CoA <-> (S)-3-Hydroxyisobutyryl-CoA  (cytosol)
   Genes: SCATT_RS04745 and SCATT_RS29595 and SCATT_RS26605 and SCATT_RS18890 and SCATT_RS31685 and SCATT_RS33335 and SCATT_RS32010 and SCATT_RS03415 and SCATT_RS20150 and SCATT_RS11060 and SCATT_RS25820 and SCATT_RS22145 and SCATT_RS23310

20. (S)-3-Hydroxyisobutyryl-CoA hydrolase, EC 3.1.2.4
   H2O + (S)-3-Hydroxyisobutyryl-CoA -> CoA + H+ + 3-Hydroxyisobutyrate  (cytosol)
   Genes: SCATT_RS24065

21. (2S,3S)-3-Hydroxy-2-methylbutanoyl-CoA hydro-liase, EC 4.2.1.17
   2-methyl-3-hydroxy-butyryl-CoA <-> H2O + Tiglyl-CoA  (cytosol)
   Genes: (SCATT_RS04745 and SCATT_RS29595 and SCATT_RS26605 and SCATT_RS18890 and SCATT_RS31685 and SCATT_RS25820 and SCATT_RS33335 and SCATT_RS32010 and SCATT_RS03415 and SCATT_RS20150 and SCATT_RS11060 and SCATT_RS22145 and SCATT_RS23310) or SCATT_RS24125

22. Methylmalonyl-CoA epimerase, EC 5.1.99.1
   L-methylmalonyl-CoA <-> D-methylmalonyl-CoA  (cytosol)
   Genes: SCATT_RS19920

23. 3-Methylbutanoyl-CoA:(acceptor) 2,3-oxidoreductase, EC 1.3.8.4, 1.3.99.10, 1.3.99.3
   FADH2 + Dimethylacryloyl-CoA -> FAD + H+ + Isovaleryl-CoA  (cytosol)
   Genes: SCATT_RS08630

24. L-Alanine:3-oxopropanoate aminotransferase, EC 2.6.1.18
   L-Alanine + 3-Oxo-2-methylpropanoate <-> Pyruvate + L-3-Amino-isobutyrate  (cytosol)
   Genes: SCATT_RS21110

25. (R)-Methylmalonyl-CoA CoA-carbonylmutase, EC 5.4.99.2
   L-methylmalonyl-CoA <-> Succinyl-CoA  (cytosol)
   Genes: SCATT_RS17790 and SCATT_RS19985

Genes: SCATT_RS14360, SCATT_RS14365, SCATT_RS24065, SCATT_RS29340, SCATT_RS32025, SCATT_RS19855, SCATT_RS24125, SCATT_RS22145, SCATT_RS24650, SCATT_RS22975, SCATT_RS14300, SCATT_RS06045, SCATT_RS14355, SCATT_RS18050, SCATT_RS23265, SCATT_RS12610, SCATT_RS20565, SCATT_RS15795, SCATT_RS04745, SCATT_RS29595, SCATT_RS26605, SCATT_RS18890, SCATT_RS31685, SCATT_RS33335, SCATT_RS32010, SCATT_RS03415, SCATT_RS20150, SCATT_RS11060, SCATT_RS25820, SCATT_RS23310, SCATT_RS19920, SCATT_RS08630, SCATT_RS21110, SCATT_RS17790, SCATT_RS19985, SCATT_RS08620, SCATT_RS23275, SCATT_RS23280, SCATT_RS08615, SCATT_RS03035, SCATT_RS22150, SCATT_RS26620, SCATT_RS29525, SCATT_RS16345, SCATT_RS24120, SCATT_RS09780, SCATT_RS03400, SCATT_RS19925

Subsystem: Valine, leucine and isoleucine degradation